Beta oxidation of di-unsaturated fatty acids (n-6) (peroxisomal) in Homo sapiens
Subsystem of model_modified (SysBioChalmers/EnzymeConstrained_humanModels), a genome-scale metabolic model of Homo sapiens. It holds 19 reactions and 10 genes.

reaction | equation | compartment | EC | gene rule | PMID
HMR_3301 | linoleoyl-CoA + O2 -> H2O2 + trans,cis,cis-2,9,12-octadecatrienoyl-CoA | peroxisome | 1.3.3.6 | ACOX3 or ACOX1 | -
HMR_3302 | H2O + trans,cis,cis-2,9,12-octadecatrienoyl-CoA -> (3S)-3-hydroxylinoleoyl-CoA | peroxisome | 4.2.1.17 | EHHADH | -
HMR_3304 | (3S)-3-hydroxylinoleoyl-CoA + NAD+ -> 3-oxolinoleoyl-CoA + H+ + NADH | peroxisome | 1.1.1.35, 1.1.1.211 | EHHADH or HSD17B4 | -
HMR_3305 | 3-oxolinoleoyl-CoA + CoA -> acetyl-CoA + cis,cis-palmito-7,10-dienoyl-CoA | peroxisome | 2.3.1.16 | ACAA1 or MYO5B | -
HMR_3306 | cis,cis-palmito-7,10-dienoyl-CoA + O2 -> H2O2 + trans,cis,cis-2,7,10-hexadecatrienoyl-CoA | peroxisome | 1.3.3.6 | ACOX3 or ACOX1 | -
HMR_3307 | H2O + trans,cis,cis-2,7,10-hexadecatrienoyl-CoA -> (3S)-3-hydroxy-cis,cis-palmito-7,10-dienoyl-CoA | peroxisome | 4.2.1.17 | EHHADH | -
HMR_3309 | (3S)-3-hydroxy-cis,cis-palmito-7,10-dienoyl-CoA + NAD+ -> 3-oxo-cis,cis-7,10-hexadecadienoyl-CoA + H+ + NADH | peroxisome | 1.1.1.35, 1.1.1.211 | EHHADH or HSD17B4 | -
HMR_3310 | 3-oxo-cis,cis-7,10-hexadecadienoyl-CoA + CoA -> acetyl-CoA + cis,cis-myristo-5,8-dienoyl-CoA | peroxisome | 2.3.1.16 | ACAA1 or MYO5B | -
HMR_3311 | cis,cis-myristo-5,8-dienoyl-CoA + O2 -> H2O2 + trans-2-cis,cis-5,8-tetradecatrienoyl-CoA | peroxisome | 1.3.3.6 | ACOX3 or ACOX1 | -
HMR_3312 | H2O + trans-2-cis,cis-5,8-tetradecatrienoyl-CoA -> 3(S)-hydroxy-(5Z,8Z)-tetradecadienoyl-CoA | peroxisome | 4.2.1.17 | EHHADH | -
HMR_3314 | 3(S)-hydroxy-(5Z,8Z)-tetradecadienoyl-CoA + NAD+ -> 3-oxo-cis,cis-5,8-tetradecadienoyl-CoA + H+ + NADH | peroxisome | 1.1.1.35, 1.1.1.211 | EHHADH or HSD17B4 | -
HMR_3315 | 3-oxo-cis,cis-5,8-tetradecadienoyl-CoA + CoA -> acetyl-CoA + cis,cis-3,6-dodecadienoyl-CoA | peroxisome | 2.3.1.16 | ACAA1 or MYO5B | -
HMR_3316 | cis,cis-3,6-dodecadienoyl-CoA + O2 -> H2O2 + trans,cis-lauro-2,6-dienoyl-CoA | peroxisome | 5.3.3.8 | EHHADH or ECI1 or ECI2 | -
HMR_3317 | H2O + trans,cis-lauro-2,6-dienoyl-CoA -> (3S)-3-hydroxydodec-cis-6-enoyl-CoA | peroxisome | 4.2.1.17 | EHHADH | -
HMR_3319 | (3S)-3-hydroxydodec-cis-6-enoyl-CoA + NAD+ -> 3-oxolaur-6-cis-enoyl-CoA + H+ + NADH | peroxisome | 1.1.1.35, 1.1.1.211 | EHHADH or HSD17B4 | -
HMR_3320 | 3-oxolaur-6-cis-enoyl-CoA + CoA -> 4-cis-decenoyl-CoA + acetyl-CoA | peroxisome | 2.3.1.16 | ACAA1 or MYO5B | -
Acyl Coenzyme A Oxidase | 4-cis-decenoyl-CoA -> 2-trans-4-cis-decadienoyl-CoA + 2 H+ | peroxisome | 1.3.3.6 | ACOX3 or ACOX1 | -
2, 4-Dienoyl Coenzyme A Reductase (NADPH) | 2-trans-4-cis-decadienoyl-CoA + NAD+ -> H+ + NADH + trans-3-decenoyl-CoA | peroxisome | 1.3.1.34 | DECR1 or DECR2 | -
HMR_3323 | (2E)-decenoyl-CoA <-> trans-3-decenoyl-CoA | peroxisome | 5.3.3.8 | EHHADH or ECI1 or ECI2 | -